One subsystem of Acinetobacter_baumannii_KBase_DEMETER (hzauzqy/Exogenous-Nutrients), a genome-scale metabolic model of Acinetobacter baumannii: 30 reactions and 12 genes.

1. 3-deoxy-D-manno-octulosonic-acid 8-phosphate synthease, reversible
   D-Arabinose 5-phosphate + H2O + Phosphoenolpyruvate <=> 3-Deoxy-D-manno-octulosonate 8-phosphate + phosphate  (cytosol)
   Genes: Acinetobacter_baumannii_ATCC_19606.fna_assembly.RAST.CDS.1359

2. 3-deoxy-manno-octulosonate-8-phosphatase, EC 3.1.3.45
   H2O + 3-Deoxy-D-manno-octulosonate 8-phosphate => 3-Deoxy-D-manno-2-octulosonate + phosphate  (cytosol)
   Genes: Acinetobacter_baumannii_ATCC_19606.fna_assembly.RAST.CDS.2130

3. 3-deoxy-manno-octulosonate cytidylyltransferase, EC 2.7.7.38
   CTP + 3-Deoxy-D-manno-2-octulosonate => CMP-3-deoxy-D-manno-octulosonate + Diphosphate  (cytosol)
   Genes: Acinetobacter_baumannii_ATCC_19606.fna_assembly.RAST.CDS.1730

4. 3-deoxy-D-manno-octulosonic acid transferase
   CMP-3-deoxy-D-manno-octulosonate + KDO-lipid IV(A) <=> CMP + H+ + KDO(2)-lipid IV(A)  (cytosol)
   Genes: Acinetobacter_baumannii_ATCC_19606.fna_assembly.RAST.CDS.3663

5. Endotoxin Synthesis (lauroyl transferase), EC 2.3.1.241
   Dodecanoyl-ACP (n-C12:0ACP) + KDO(2)-lipid IV(A) => acyl carrier protein + KDO(2)-lipid IV(A) with laurate  (cytosol)
   Genes: Acinetobacter_baumannii_ATCC_19606.fna_assembly.RAST.CDS.3024 or Acinetobacter_baumannii_ATCC_19606.fna_assembly.RAST.CDS.2103 or Acinetobacter_baumannii_ATCC_19606.fna_assembly.RAST.CDS.615

6. Endotoxin Synthesis (myristoyl transferase), EC 2.3.1.243
   KDO(2)-lipid IV(A) with laurate + Myristoyl-ACP (n-C14:0ACP) => acyl carrier protein + KDO(2)-lipid (A)  (cytosol)

7. heptosyltransferase I (LPS core synthesis), EC 2.4
   ADP-L-glycero-D-manno-heptose + KDO(2)-lipid (A) => ADP + H+ + heptosyl-kdo2-lipidA  (cytosol)

8. heptosyltransferase II (LPS core synthesis), EC 2
   ADP-L-glycero-D-manno-heptose + heptosyl-kdo2-lipidA => ADP + H+ + heptosyl-heptosyl-kdo2-lipidA  (cytosol)

9. LPS heptose kinase I (LPS core synthesis)
   ATP + heptosyl-heptosyl-kdo2-lipidA => ADP + H+ + phospho-heptosyl-heptosyl-kdo2-lipidA  (cytosol)

10. heptosyltransferase III (LPS core synthesis)
   ADP-L-glycero-D-manno-heptose + phospho-heptosyl-heptosyl-kdo2-lipidA => ADP + H+ + heptosyl-phospho-heptosyl-heptosyl-kdo2-lipidA  (cytosol)

11. LPS heptose kinase II (LPS core synthesis)
   ATP + heptosyl-phospho-heptosyl-heptosyl-kdo2-lipidA => ADP + H+ + phospho-heptosyl-phospho-heptosyl-heptosyl-kdo2-lipidA  (cytosol)

12. 3-deoxy-D-manno-octulosonic acid transferase III (LPS core biosynthesis)
   CMP-3-deoxy-D-manno-octulosonate + phospho-heptosyl-phospho-heptosyl-heptosyl-kdo2-lipidA => CMP + H+ + kdo-phospho-heptosyl-phospho-heptosyl-heptosyl-kdo2-lipidA  (cytosol)

13. rhamnosyltransferase I (LPS core biosynthesis)
   dTDP-L-rhamnose + kdo-phospho-heptosyl-phospho-heptosyl-heptosyl-kdo2-lipidA => dTDP + H+ + inner core oligosaccharide lipid A (E coli)  (cytosol)

14. glucosyltransferase I (LPS core synthesis)
   inner core oligosaccharide lipid A (E coli) + UDPglucose => glucosyl-inner core oligosaccharide lipid A + H+ + UDP  (cytosol)

15. galactosyltransferase I (LPS core synthesis)
   glucosyl-inner core oligosaccharide lipid A + UDPglucose => galactosyl-glucosyl-inner core oligosaccharide lipid A + H+ + UDP  (cytosol)

16. glucosyltransferase II (LPS core synthesis)
   galactosyl-glucosyl-inner core oligosaccharide lipid A + UDPglucose => glucosyl-galactosyl-glucosyl-inner core oligosaccharide lipid A + H+ + UDP  (cytosol)

17. glucosyltransferase III (LPS core synthesis)
   glucosyl-galactosyl-glucosyl-inner core oligosaccharide lipid A + UDPglucose => glucosyl-glucosyl-galactosyl-glucosyl-inner core oligosaccharide lipid A + H+ + UDP  (cytosol)

18. heptosyltransferase IV (LPS core synthesis), EC 2.4.1.56
   ADP-L-glycero-D-manno-heptose + glucosyl-glucosyl-galactosyl-glucosyl-inner core oligosaccharide lipid A => ADP + core oligosaccharide lipid A + H+  (cytosol)

19. 3-deoxy-D-manno-octulosonic acid transferase, EC 2.4.99.12
   CMP-3-deoxy-D-manno-octulosonate + 2,3,23-Tetrakis(beta-hydroxymyristoyl)-D-glucosaminyl-1,6-beta-D-glucosamine 1,4-bisphosphate => CMP + H+ + KDO-lipid IV(A)  (cytosol)
   Genes: Acinetobacter_baumannii_ATCC_19606.fna_assembly.RAST.CDS.3663

20. sedoheptulose 7-phosphate isomerase (reversible)
   Sedoheptulose 7-phosphate <=> D-Glycero-D-manno-heptose 7-phosphate  (cytosol)

21. D-glycero-D-manno-heptose 7-phosphate kinase
   ATP + D-Glycero-D-manno-heptose 7-phosphate => ADP + D-Glycero-D-manno-heptose 1,7-bisphosphate + H+  (cytosol)

22. D-glycero-D-manno-heptose 1,7-bisphosphate phosphatase
   D-Glycero-D-manno-heptose 1,7-bisphosphate + H2O => D-Glycero-D-manno-heptose 1-phosphate + phosphate  (cytosol)

23. D-glycero-D-manno-hepose 1-phosphate adenyltransferase, EC 2.7.7.70
   ATP + D-Glycero-D-manno-heptose 1-phosphate + H+ => ADP-D-glycero-D-manno-heptose + Diphosphate  (cytosol)

24. ADP-D-glycero-D-manno-heptose epimerase, EC 5.1.3.20
   ADP-D-glycero-D-manno-heptose => ADP-L-glycero-D-manno-heptose  (cytosol)

25. dTDP-4-dehydrorhamnose reductase, reversible
   dTDP-4-dehydro-6-deoxy-L-mannose(2-) + H+ + NADPH <=> dTDP-L-rhamnose + NADP+  (cytosol)

26. UDP-3-O-acetylglucosamine deacetylase, EC 3.5.1.108
   H2O + UDP-3-O-(3-hydroxytetradecanoyl)-N-acetylglucosamine => Acetate + UDP-3-O-(3-hydroxytetradecanoyl)-D-glucosamine  (cytosol)
   Genes: Acinetobacter_baumannii_ATCC_19606.fna_assembly.RAST.CDS.3645

27. UDP-3-O-(3-hydroxymyristoyl)glucosamine acyltransferase, EC 2.3.1.191
   (R)-3-Hydroxytetradecanoyl-[acyl-carrier protein] + UDP-3-O-(3-hydroxytetradecanoyl)-D-glucosamine => acyl carrier protein + H+ + UDP-2,3-bis(3-hydroxytetradecanoyl)glucosamine  (cytosol)
   Genes: Acinetobacter_baumannii_ATCC_19606.fna_assembly.RAST.CDS.1279

28. Lipid A disaccaride synthase, EC 2.4.1.182
   2,3-Bis(3-hydroxytetradecanoyl)-beta-D-glucosaminyl 1-phosphate + UDP-2,3-bis(3-hydroxytetradecanoyl)glucosamine => H+ + Lipid A Disaccharide + UDP  (cytosol)
   Genes: Acinetobacter_baumannii_ATCC_19606.fna_assembly.RAST.CDS.1637

29. Tetraacyldisaccharide 4kinase, EC 2.7.1.130
   ATP + Lipid A Disaccharide => ADP + H+ + 2,3,23-Tetrakis(beta-hydroxymyristoyl)-D-glucosaminyl-1,6-beta-D-glucosamine 1,4-bisphosphate  (cytosol)
   Genes: Acinetobacter_baumannii_ATCC_19606.fna_assembly.RAST.CDS.1731

30. UDP-sugar hydrolase, EC 3.6.1.54
   H2O + UDP-2,3-bis(3-hydroxytetradecanoyl)glucosamine => 2 H+ + 2,3-Bis(3-hydroxytetradecanoyl)-beta-D-glucosaminyl 1-phosphate + UMP  (cytosol)
   Genes: Acinetobacter_baumannii_ATCC_19606.fna_assembly.RAST.CDS.1153

Subsystem: Lipopolysaccharide biosynthesis